Propanoate metabolism in Veillonella atypica (metagenomic species pangenome msp_0884)
Subsystem of Gut microbiome atlas model msp_0884, a genome-scale metabolic model of Veillonella atypica (metagenomic species pangenome msp_0884). It holds 8 reactions.
The model file names no subsystems; reactions are grouped by the subsystem or pathway that their identifiers have in BiGG, VMH, KEGG or MetaCyc, so a group may be only a fragment of its pathway.

1. (2S,3R)-3-Hydroxybutane-1,2,3-tricarboxylate pyruvate-lyase, EC 4.1.3.30
   Methylisocitrate -> Pyruvate + Succinate  (cytosol)

2. 2-Hydroxybutyrate:NAD+ oxidoreductase, EC 1.1.1.27
   NADH + H+ + 2-Oxobutyrate -> NAD + 2-Hydroxybutyrate  (cytosol)

3. Propane-1,2-diol:NAD+ oxidoreductase, EC 1.1.1.77
   NADH + H+ + L-Lactaldehyde -> NAD + 1,2-Propanediol  (cytosol)

4. Propane-1,3-diol:NAD+ 1-oxidoreductase, EC 1.1.1.202
   NADH + H+ + Propanal -> NAD + Optal  (cytosol)

5. aldose reductase (methylglyoxal), EC 1.1.1.-
   NADPH + H+ + 2-Oxopropanal -> NADP + Acetol  (cytosol)

6. Acetyl-CoA:formate C-acetyltransferase, EC 2.3.1.54
   CoA + 2-Oxobutyrate -> Formate + Propionyl-CoA  (cytosol)

7. acetyl-CoA:phosphate acetyltransferase, EC 2.3.1.8
   Phosphate + H+ + Propionyl-CoA <-> CoA + Propionyl phosphate  (cytosol)

8. ATP:acetate phosphotransferase, EC 2.7.2.1, 2.7.2.15
   ADP + Propionyl phosphate -> ATP + H+ + Propionate  (cytosol)